Tetrahydrobiopterin metabolism in Salmonella enterica subsp enterica serovar 4512i str CVM23701
Subsystem of AGORA2 Salmonella enterica subsp enterica serovar 4512i str CVM23701, a genome-scale metabolic model of Salmonella enterica subsp enterica serovar 4512i str CVM23701, version 2.01. It holds 3 reactions and 2 genes.

- 6,7-dihydrobiopterin + proton + Nicotinamide adenine dinucleotide - reduced => Nicotinamide adenine dinucleotide + 5,6,7,8-tetrahydrobiopterin in the cytosol. 6, 7-Dihydropteridine Reductase (EC 1.5.1.34), encoded by SE451236_RS08980. MetaNetX MNXR97436.
- GTP + Water => 7,8-dihydroneopterin 3-triphosphate(4-) + Formate + proton in the cytosol. GTP Cyclohydrolase I (EC 3.5.4.16), encoded by SE451236_RS17325. Rhea 17476; KEGG R00424; MetaNetX MNXR100453.
- 6,7-dihydrobiopterin + proton + Nicotinamide adenine dinucleotide phosphate - reduced => Nicotinamide adenine dinucleotide phosphate + 5,6,7,8-tetrahydrobiopterin in the cytosol. NADPH:6, 7-Dihydropteridine Oxidoreductase Ec:1.5.1.34, encoded by SE451236_RS08980. MetaNetX MNXR105334.

Genes: SE451236_RS08980, SE451236_RS17325